One subsystem of AGORA2 Helicobacter pylori NQ4110, a genome-scale metabolic model of Helicobacter pylori NQ4110, version 2.01: 25 reactions and 20 genes.
Reactions are grouped by the subsystem they have in other AGORA2 strains.

- chorismate + L-glutamine -> 4-amino-4-deoxychorismate + L-glutamate in the cytoplasm. 4-amino-4-deoxychorismate synthase (EC 2.6.1.85), encoded by 992031.3.1354_21.peg or 992031.3.492_22.peg. MetaNetX MNXR30623.
- 4-amino-4-deoxychorismate -> 4-Aminobenzoate + H+ + Pyruvate in the cytoplasm. 4-aminobenzoate synthase (EC 4.1.3.38), encoded by 992031.3.492_22.peg. MetaNetX MNXR467.
- 2-Amino-4-hydroxy-6-hydroxymethyl-7,8-dihydropteridine + 4-Aminobenzoate -> Dihydropteroate + H2O in the cytoplasm. dihydropteroate synthase (EC 2.5.1.15), encoded by WP_000636065.1 or AYS32_RS06170 or WP_000570907.1. MetaNetX MNXR1587.
- ATP + Dihydropteroate + L-glutamate -> ADP + 7,8-Dihydrofolate + H+ + phosphate in the cytoplasm. dihydrofolate synthase (EC 6.3.2.12), encoded by 992031.3.136_11_19.peg. MetaNetX MNXR32670.
- 7,8-Dihydrofolate + NADP+ <-> Folate + NADPH in the cytoplasm. dihydrofolate reductase (EC 1.5.1.3), encoded by AYS32_RS06170. MetaNetX MNXR2269.
- 7,8-Dihydrofolate + H+ + NADPH <-> NADP+ + 5,6,7,8-Tetrahydrofolate in the cytoplasm. Dihydrofolate Reductase (EC 1.5.1.3), encoded by 992031.3.1302_13.peg. Rhea 15012; KEGG R00939; MetaNetX MNXR97401.
- 5-formyltetrahydrofolate(2-) + L-glutamate <-> H+ + N-Formyl-L-glutamate + 5,6,7,8-Tetrahydrofolate in the cytoplasm. 5-Formyltetrahydrofolate:L-glutamate N-formiminotransferase, encoded by AYS32_RS07585 or WP_001223463.1.
- ATP + L-glutamate + 5,6,7,8-Tetrahydrofolate -> ADP + H+ + phosphate + Tetrahydrofolyl-[Glu](2) in the cytoplasm. TetrahydrofolateL-glutamate gamma-ligase (ADP-forming) (EC 6.3.2.17), encoded by 992031.3.136_11_19.peg. MetaNetX MNXR82872.
- 5-Formiminotetrahydrofolate + L-glutamate <-> N-Formimidoyl-L-glutamate + H+ + 5,6,7,8-Tetrahydrofolate in the cytoplasm. Glutamate formiminotransferase (EC 2.1.2.5) @ Glutamate formyltransferase, encoded by WP_001223463.1 or AYS32_RS07585. MetaNetX MNXR32839.
- 2-Amino-4-hydroxy-6-hydroxymethyl-7,8-dihydropteridine diphosphate + 4-Aminobenzoate -> Dihydropteroate + Diphosphate in the cytoplasm. dihydropteroate synthase (EC 2.5.1.15), encoded by 992031.3.1302_13.peg. MetaNetX MNXR69004.
- 10-Formyltetrahydrofolate + ATP + 4 L-glutamate -> 10-formyltetrahydrofolate-[Glu](5) + ADP + 3 H2O + H+ + phosphate in the cytoplasm. Folylpolyglutamate Synthetase (10Fthf) (EC 6.3.2.17), encoded by AYS32_RS00620 and AYS32_RS00620. MetaNetX MNXR81305.
- meso-2,6-Diaminoheptanedioate + H2O + NADP+ <-> H+ + L-2-Amino-6-oxopimelate + NADPH + Ammonium in the cytoplasm. Meso-diaminopimelate D-dehydrogenase (EC 1.4.1.16), encoded by 992031.3.489.peg. MetaNetX MNXR93769.
- 7,8-dihydroneopterin 3-triphosphate(4-) + H2O -> Dihydroneopterin monophosphate + H+ + Diphosphate in the cytoplasm. Dihydroneopterin triphosphate pyrophosphatase (EC 3.6.1.-), no gene assigned. MetaNetX MNXR1717.
- Dihydroneopterin monophosphate + H2O -> Dihydroneopterin + phosphate in the cytoplasm. Dihydroneopterin monophosphate dephosphorylase (EC 3.6.1.-), no gene assigned. MetaNetX MNXR1716.
- Dihydroneopterin -> 2-Amino-4-hydroxy-6-hydroxymethyl-7,8-dihydropteridine + glycolaldehyde in the cytoplasm. dihydroneopterin aldolase (EC 4.1.2.25), encoded by 992031.3.77_7.peg or 992031.3.959_7.peg. MetaNetX MNXR1567.
- 2-Amino-4-hydroxy-6-hydroxymethyl-7,8-dihydropteridine + ATP -> 2-Amino-4-hydroxy-6-hydroxymethyl-7,8-dihydropteridine diphosphate + AMP + H+ in the cytoplasm. 2-amino-4-hydroxy-6-hydroxymethyldihydropteridine diphosphokinase (EC 2.7.6.3), encoded by 992031.3.604.peg. MetaNetX MNXR55638.
- 5-formyltetrahydrofolate(2-) + ATP -> ADP + 5,10-Methenyltetrahydrofolate + phosphate in the cytoplasm. 5-Formethyltetrahydrofolate Cyclo-Ligase (EC 6.3.3.2), encoded by WP_000816601.1 or AYS32_RS04330. Rhea 10491; KEGG R02301; MetaNetX MNXR99668.
- H2O + 5,10-Methenyltetrahydrofolate <-> 10-Formyltetrahydrofolate + H+ in the cytoplasm. Methenyltetrahydrofolate Cyclohydrolase (EC 3.5.4.9), encoded by AYS32_RS03425 and AYS32_RS03425. Rhea 23703; KEGG R01655; MetaNetX MNXR101748.
- 10-Formyltetrahydrofolate + H2O -> Formate + H+ + 5,6,7,8-Tetrahydrofolate in the cytoplasm. formyltetrahydrofolate deformylase (EC 3.5.1.10), encoded by AYS32_RS05660 or WP_001876254.1. MetaNetX MNXR2317.
- 5,10-Methylenetetrahydrofolate + NADP+ <-> 5,10-Methenyltetrahydrofolate + NADPH in the cytoplasm. Methylenetetrahydrofolate Dehydrogenase (NADP) (EC 1.5.1.5), encoded by AYS32_RS03425 and AYS32_RS03425. Rhea 22815; KEGG R01220; MetaNetX MNXR101749.
- GTP + H2O -> Formamidopyrimidine nucleoside triphosphate in the cytoplasm. GTP 7, 8-8, 9-Dihydrolase (EC 3.5.4.16), encoded by AYS32_RS05150. MetaNetX MNXR2834.
- Formamidopyrimidine nucleoside triphosphate + H2O -> 2,5-Diaminopyrimidine nucleoside triphosphate + Formate + H+ in the cytoplasm. Formamidopyrimidine Nucleoside Triphosphate 7, 8-8, 9-Dihydrolase (EC 3.5.4.16), encoded by AYS32_RS05150. MetaNetX MNXR85297.
- 2,5-Diaminopyrimidine nucleoside triphosphate -> 2,5-Diamino-6-(5-triphosphoryl-3,4-trihydroxy-2-oxopentyl)- amino-4-oxopyrimidine in the cytoplasm. GTP 7, 8-8, 9-Dihydrolase (EC 3.5.4.16), encoded by AYS32_RS05150. MetaNetX MNXR74388.
- 7,8-dihydroneopterin 3-triphosphate(4-) + H2O -> 2,5-Diamino-6-(5-triphosphoryl-3,4-trihydroxy-2-oxopentyl)- amino-4-oxopyrimidine in the cytoplasm. 2-Amino-4-Hydroxy-6- (Erythro-1, 2, 3-Trihydroxypropyl) Dihydropteridine Triphosphate 7, 8-8, 9-Dihydrolase (EC 3.5.4.16), encoded by AYS32_RS05150. MetaNetX MNXR74304.
- 5-Methyltetrahydrofolate + NAD+ <-> 2 H+ + 5,10-Methylenetetrahydrofolate + NADH in the cytoplasm. 5-Methyltetrahydrofolate:NAD+ Oxidoreductase / Ec:1.5.1.20, no gene assigned. MetaNetX MNXR3644.

Subsystem: Folate metabolism